Glycerolipid metabolism in an organism or community that the file does not name
Subsystem of model_1 (rafaefarrukh/BSc_Thesis), a genome-scale metabolic model of an organism or community that the file does not name. It holds 4 reactions and 9 genes.
The model file names no subsystems; reactions are grouped by the subsystem or pathway that their identifiers have in BiGG, VMH, KEGG or MetaCyc, so a group may be only a fragment of its pathway.

1. Alcohol dehydrogenase  glycerol  NADP, EC 1.1.1.2, 1.1.1.21, 1.1.1.372, 1.1.1.72
   D-Glyceraldehyde + H+ + NADPH <=> Glycerol + NADP+  (cytosol)
   Genes: BHNFPM_00823 or BHNFPM_02375 or BHNFPM_02789

2. Glycerol dehydratase, EC 4.2.1.30
   Glycerol => 3-Hydroxypropanal + H2O  (cytosol)

3. Dihydroxyacetone kinase, EC 2.7.1.29
   ATP + Dihydroxyacetone => ADP + Dihydroxyacetone phosphate + H+  (cytosol)
   Genes: BHNFPM_00921 or BHNFPM_03660

4. D-Glyceraldehyde dehydrogenase, EC 1.2.1.3
   D-Glyceraldehyde + H2O + NAD+ => (R)-Glycerate + 2 H+ + NADH  (cytosol)
   Genes: BHNFPM_00526 or BHNFPM_01082 or BHNFPM_01180 or BHNFPM_03431

Genes: BHNFPM_00823, BHNFPM_02375, BHNFPM_02789, BHNFPM_00921, BHNFPM_03660, BHNFPM_00526, BHNFPM_01082, BHNFPM_01180, BHNFPM_03431